A KEGG organism pathway
Organism: Haemophilus influenzae Hi375 (Prokaryotes > Bacteria > other Gammaproteobacteria > Haemophilus) (part 2 of 2)
Projected from a reference pathway through KEGG orthologs, so not all of it need apply to this organism.

Further reactions:
  Anthraniloyl-CoA <=> 2-Methylquinolin-4-ol. Anthraniloyl-CoA + 2 Malonyl-CoA <=> 2-Methylquinolin-4-ol + 3 CO2 + 3 CoA (R12049, EC 2.3.1.-). Catalysed by acyl carrier protein: NF38_04650.
  Indoleglycerol phosphate <=> Indole. Indoleglycerol phosphate <=> Indole + D-Glyceraldehyde 3-phosphate (R02340, EC 4.2.1.20). Catalysed by tryptophan synthase alpha chain: NF38_07035; tryptophan synthase beta chain: NF38_07030.
  L-Methionine <=> S-Adenosyl-L-methionine. Orthophosphate + Diphosphate + S-Adenosyl-L-methionine <=> ATP + L-Methionine + H2O (R00177, EC 2.5.1.6). Catalysed by S-adenosylmethionine synthetase: NF38_08280.
  (S)-Malate <=> Oxaloacetate. (S)-Malate + NAD+ <=> Oxaloacetate + NADH + H+ (R00342, EC 1.1.1.37). Catalysed by malate dehydrogenase: NF38_08095.
  dTDP-glucose <=> dTDP-4-oxo-6-deoxy-D-glucose. dTDP-glucose <=> dTDP-4-oxo-6-deoxy-D-glucose + H2O (R06513, EC 4.2.1.46). Catalysed by dTDP-glucose 4,6-dehydratase: NF38_00605.
  L-Arogenate <=> L-Phenylalanine. L-Arogenate <=> L-Phenylalanine + H2O + CO2 (R00691, EC 4.2.1.51). Catalysed by chorismate mutase / prephenate dehydratase: pheA.
  trans,trans-Farnesyl diphosphate <=> di-trans,poly-cis-Undecaprenyl diphosphate. trans,trans-Farnesyl diphosphate + 8 Isopentenyl diphosphate <=> di-trans,poly-cis-Undecaprenyl diphosphate + 8 Diphosphate (R06447, EC 2.5.1.31). Catalysed by undecaprenyl diphosphate synthase: NF38_00375.
  trans,trans-Farnesyl diphosphate <=> all-trans-Octaprenyl diphosphate. trans,trans-Farnesyl diphosphate + 5 Isopentenyl diphosphate <=> all-trans-Octaprenyl diphosphate + 5 Diphosphate (R09248, EC 2.5.1.90). Catalysed by octaprenyl-diphosphate synthase: NF38_00570.
  Acyl-carrier protein + Malonyl-CoA <=> Malonyl-[acyl-carrier protein]. Malonyl-CoA + Acyl-carrier protein <=> CoA + Malonyl-[acyl-carrier protein] (R01626, EC 2.3.1.39). Catalysed by [acyl-carrier-protein] S-malonyltransferase: NF38_04640.
  Acetyl-CoA <=> Malonyl-CoA. ATP + Acetyl-CoA + HCO3- <=> ADP + Orthophosphate + Malonyl-CoA (R00742, EC 6.4.1.2). Catalysed by acetyl-CoA carboxylase, biotin carboxylase subunit: NF38_00100; acetyl-CoA carboxylase carboxyl transferase subunit alpha: NF38_03030; acetyl-CoA carboxylase carboxyl transferase subunit beta: NF38_06185; acetyl-CoA carboxylase biotin carboxyl carrier protein: NF38_00105.
  Malonyl-CoA <=> Dodecanoyl-[acyl-carrier protein]. Malonyl-CoA + Acetyl-CoA <=> Dodecanoyl-[acyl-carrier protein] (R11671). Catalysed by 3-oxoacyl-[acyl-carrier protein] reductase: fabG (NF38_04645); enoyl-[acyl-carrier protein] reductase I: NF38_05570; [acyl-carrier-protein] S-malonyltransferase: NF38_04640.
  L-Aspartate <=> Oxaloacetate. L-Aspartate + 2-Oxoglutarate <=> Oxaloacetate + L-Glutamate (R00355, EC 2.6.1.1). Catalysed by aspartate aminotransferase: NF38_07895.
  Oxaloacetate <=> Phosphoenolpyruvate. ATP + Oxaloacetate <=> ADP + Phosphoenolpyruvate + CO2 (R00341, EC 4.1.1.49). Catalysed by phosphoenolpyruvate carboxykinase (ATP): NF38_00895.
  Pyruvate <=> Phosphoenolpyruvate. ATP + Pyruvate <=> ADP + Phosphoenolpyruvate (R00200, EC 2.7.1.40). Catalysed by pyruvate kinase: NF38_07660.
  Pyruvate <=> Acetyl-CoA. Pyruvate + CoA + NAD+ <=> Acetyl-CoA + CO2 + NADH + H+ (R00209, EC 1.2.1.104). Catalysed by pyruvate dehydrogenase E1 component: aceE (NF38_06065); dihydrolipoyl dehydrogenase: NF38_06055; pyruvate dehydrogenase E2 component (dihydrolipoyllysine-residue acetyltransferase): NF38_06060.
  L-Tyrosine <=> 3-(4-Hydroxyphenyl)pyruvate. L-Tyrosine + 2-Oxoglutarate <=> 3-(4-Hydroxyphenyl)pyruvate + L-Glutamate (R00734, EC 2.6.1.1, 2.6.1.9). Catalysed by aspartate aminotransferase: NF38_07895; histidinol-phosphate aminotransferase: NF38_02705, NF38_08310.
  Dimethylallyl diphosphate <=> tRNA containing 6-isopentenyladenosine. Dimethylallyl diphosphate + tRNA adenine <=> Diphosphate + tRNA containing 6-isopentenyladenosine (R01122, EC 2.5.1.75). Catalysed by tRNA dimethylallyltransferase: NF38_05135.
  Dimethylallyl diphosphate <=> 1-Hydroxy-2-methyl-2-butenyl 4-diphosphate. Dimethylallyl diphosphate + 2 Oxidized ferredoxin + H2O <=> 1-Hydroxy-2-methyl-2-butenyl 4-diphosphate + 2 Reduced ferredoxin + 2 H+ (R08210, EC 1.17.7.4). Catalysed by 4-hydroxy-3-methylbut-2-en-1-yl diphosphate reductase: ispH.
  Menaquinone <=> Menaquinol. Menaquinone + H+ + NADH <=> Menaquinol + NAD+ (R02964, EC 1.6.5.2). Catalysed by NAD(P)H dehydrogenase (quinone): NF38_07525.
  Phylloquinol <=> Phylloquinone. Phylloquinone + NADH + H+ <=> Phylloquinol + NAD+ (R03816, EC 1.6.5.2). Catalysed by NAD(P)H dehydrogenase (quinone): NF38_07525.
  L-Valine <=> 3-Methyl-2-oxobutanoic acid. L-Valine + Pyruvate <=> 3-Methyl-2-oxobutanoic acid + L-Alanine (R01215, EC 2.6.1.66). Catalysed by alanine-synthesizing transaminase: NF38_03950.
  2-Oxoglutarate <=> Succinyl-CoA. 2-Oxoglutarate + CoA + NAD+ <=> Succinyl-CoA + CO2 + NADH + H+ (R08549, EC 1.2.1.105). Catalysed by 2-oxoglutarate dehydrogenase E1 component: NF38_05920; dihydrolipoyl dehydrogenase: NF38_06055; 2-oxoglutarate dehydrogenase E2 component (dihydrolipoamide succinyltransferase): NF38_05925.
  L-Glutamate <=> L-Glutamyl 5-phosphate. ATP + L-Glutamate <=> ADP + L-Glutamyl 5-phosphate (R00239, EC 2.7.2.11). Catalysed by glutamate 5-kinase: NF38_00470.
  L-Glutamate + L-Aspartate 4-semialdehyde <=> 2-Oxoglutarate + L-2,4-Diaminobutanoate (R06977, EC 2.6.1.76). Catalysed by diaminobutyrate-2-oxoglutarate transaminase: NF38_00215.
  Links L-2,4-Diaminobutanoate and 1,3-Diaminopropane. L-2,4-Diaminobutanoate <=> 1,3-Diaminopropane + CO2 (R07650, EC 4.1.1.86). Catalysed by L-2,4-diaminobutyrate decarboxylase: NF38_00230.
  Heme <=> Biliverdin-IX-delta. Heme + 3 Reduced acceptor + 3 Oxygen <=> Biliverdin-IX-delta + CO + Fe2+ + 3 Acceptor + 3 H2O (R11816, EC 1.14.99.58). Catalysed by heme oxygenase (biliverdin-IX-beta and delta-forming): NF38_00675.
  3-Phospho-D-glycerate <=> 3-Phospho-D-glyceroyl phosphate. ATP + 3-Phospho-D-glycerate <=> ADP + 3-Phospho-D-glyceroyl phosphate (R01512, EC 2.7.2.3). Catalysed by phosphoglycerate kinase: NF38_02450.
  3-Phospho-D-glycerate <=> 3-Phosphonooxypyruvate. 3-Phospho-D-glycerate + NAD+ <=> 3-Phosphonooxypyruvate + NADH + H+ (R01513, EC 1.1.1.95). Catalysed by D-3-phosphoglycerate dehydrogenase / 2-oxoglutarate reductase: NF38_02735.
  L-Serine <=> Pyruvate. L-Serine <=> Pyruvate + Ammonia (R00220, EC 4.3.1.17, 4.3.1.19). Catalysed by L-serine dehydratase: NF38_03940; threonine dehydratase: NF38_01245.
  L-Serine <=> O-Phospho-L-serine. O-Phospho-L-serine + H2O <=> L-Serine + Orthophosphate (R00582, EC 3.1.3.3). Catalysed by phosphoserine phosphatase: NF38_08915.
  O-Phospho-L-serine <=> 3-Phosphonooxypyruvate. O-Phospho-L-serine + 2-Oxoglutarate <=> 3-Phosphonooxypyruvate + L-Glutamate (R04173, EC 2.6.1.52). Catalysed by phosphoserine aminotransferase: NF38_08305.
  L-Cystathionine <=> L-Homocysteine. L-Cystathionine + H2O <=> L-Homocysteine + Ammonia + Pyruvate (R01286, EC 4.4.1.13). Catalysed by cysteine-S-conjugate beta-lyase: NF38_04810; cysteine-S-conjugate beta-lyase: NF38_08570.
  2-(2'-Methylthio)ethylmalic acid <=> 3-(2'-Methylthio)ethylmalic acid (R08620, EC 4.2.1.170). Catalysed by 3-isopropylmalate/(R)-2-methylmalate dehydratase large subunit: NF38_00030.
  2-Oxo-5-methylthiopentanoic acid <=> Homomethionine. 2-Oxo-5-methylthiopentanoic acid + L-Amino acid <=> Homomethionine + 2-Oxo acid (R08622, EC 2.6.1.-). Catalysed by branched-chain amino acid aminotransferase: NF38_08180.
  L-Homocysteine <=> L-Methionine. 5-Methyltetrahydropteroyltri-L-glutamate + L-Homocysteine <=> Tetrahydropteroyltri-L-glutamate + L-Methionine (R04405, EC 2.1.1.14). Catalysed by 5-methyltetrahydropteroyltriglutamate--homocysteine methyltransferase: NF38_05715.
  D-Glycerate <=> 2-Phospho-D-glycerate. D-Glycerate + ATP <=> 2-Phospho-D-glycerate + ADP (R08572, EC 2.7.1.165). Catalysed by glycerate 2-kinase: NF38_05015.
  2-Phospho-D-glycerate <=> Phosphoenolpyruvate. 2-Phospho-D-glycerate <=> Phosphoenolpyruvate + H2O (R00658, EC 4.2.1.11). Catalysed by enolase 1/2/3: eno (NF38_00305).
  2-Phospho-D-glycerate <=> 3-Phospho-D-glycerate (R01518, EC 5.4.2.11). Catalysed by 2,3-bisphosphoglycerate-dependent phosphoglycerate mutase: gpmA (NF38_01170).
  Ammonia <=> Carbamoyl phosphate. ATP + Ammonia + HCO3- <=> ADP + Carbamoyl phosphate + H2O (R00150, EC 2.7.2.2). Catalysed by carbamate kinase: NF38_02125.
  L-Proline <=> (S)-1-Pyrroline-5-carboxylate. L-Proline + NAD+ <=> (S)-1-Pyrroline-5-carboxylate + NADH + H+ (R01248, EC 1.5.1.2). Catalysed by pyrroline-5-carboxylate reductase: NF38_03835.
  L-Proline <=> (S)-1-Pyrroline-5-carboxylate. L-Proline + NADP+ <=> (S)-1-Pyrroline-5-carboxylate + NADPH + H+ (R01251, EC 1.5.1.2). Catalysed by pyrroline-5-carboxylate reductase: NF38_03835.
  ATP + Glycerol <=> ADP + sn-Glycerol 3-phosphate (R00847, EC 2.7.1.30). Catalysed by glycerol kinase: glpK (NF38_01685).
  CDP-diacylglycerol <=> Phosphatidylserine. CDP-diacylglycerol + L-Serine <=> CMP + Phosphatidylserine (R01800, EC 2.7.8.8). Catalysed by CDP-diacylglycerol---serine O-phosphatidyltransferase: pssA (NF38_02945).
  Phosphatidylserine <=> Phosphatidylethanolamine. Phosphatidylserine <=> Phosphatidylethanolamine + CO2 (R02055, EC 4.1.1.65). Catalysed by phosphatidylserine decarboxylase: NF38_04620.
  Phosphatidate <=> CDP-diacylglycerol. CTP + Phosphatidate <=> Diphosphate + CDP-diacylglycerol (R01799, EC 2.7.7.41). Catalysed by phosphatidate cytidylyltransferase: NF38_00380.
  Phosphatidate <=> 1-Acyl-sn-glycerol 3-phosphate. Phosphatidate + CoA <=> 1-Acyl-sn-glycerol 3-phosphate + Acyl-CoA (R02241, EC 2.3.1.51). Catalysed by 1-acyl-sn-glycerol-3-phosphate acyltransferase: NF38_01275.
  1,2-Diacyl-sn-glycerol <=> Phosphatidate. ATP + 1,2-Diacyl-sn-glycerol <=> ADP + Phosphatidate (R02240, EC 2.7.1.107). Catalysed by diacylglycerol kinase (ATP): NF38_03705.
  ADP <=> ATP. ATP + NDP <=> ADP + Nucleoside triphosphate (R00331, EC 2.7.4.6). Catalysed by nucleoside-diphosphate kinase: NF38_00595.
  L-Glutamate 5-semialdehyde <=> L-Glutamyl 5-phosphate. L-Glutamate 5-semialdehyde + Orthophosphate + NADP+ <=> L-Glutamyl 5-phosphate + NADPH + H+ (R03313, EC 1.2.1.41). Catalysed by glutamate-5-semialdehyde dehydrogenase: NF38_06090.
  sn-Glycerol 3-phosphate <=> Glycerone phosphate. sn-Glycerol 3-phosphate + NAD+ <=> Glycerone phosphate + NADH + H+ (R00842, EC 1.1.1.94). Catalysed by glycerol-3-phosphate dehydrogenase (NAD(P)+): NF38_01450.
  sn-Glycerol 3-phosphate <=> Glycerone phosphate. sn-Glycerol 3-phosphate + NADP+ <=> Glycerone phosphate + NADPH + H+ (R00844, EC 1.1.1.94). Catalysed by glycerol-3-phosphate dehydrogenase (NAD(P)+): NF38_01450.
  sn-Glycerol 3-phosphate <=> Glycerone phosphate. sn-Glycerol 3-phosphate + FAD <=> Glycerone phosphate + FADH2 (R00848, EC 1.1.5.3). Catalysed by glycerol-3-phosphate dehydrogenase: NF38_01705; glycerol-3-phosphate dehydrogenase subunit B: NF38_01710; glycerol-3-phosphate dehydrogenase subunit C: glpC (NF38_01715).
  sn-Glycerol 3-phosphate <=> 1-Acyl-sn-glycerol 3-phosphate. sn-Glycerol 3-phosphate + Acyl-CoA <=> 1-Acyl-sn-glycerol 3-phosphate + CoA (R00851, EC 2.3.1.15). Catalysed by glycerol-3-phosphate O-acyltransferase: NF38_01210.
  sn-Glycerol 3-phosphate <=> 1-Acyl-sn-glycerol 3-phosphate. Acyl phosphate + sn-Glycerol 3-phosphate <=> 1-Acyl-sn-glycerol 3-phosphate + Orthophosphate (R12241, EC 2.3.1.275). Catalysed by acyl phosphate:glycerol-3-phosphate acyltransferase: NF38_04070.
  D-Ribulose 5-phosphate <=> D-Xylulose 5-phosphate (R01529, EC 5.1.3.1). Catalysed by ribulose-phosphate 3-epimerase: NF38_02250.
  D-Fructose 6-phosphate <=> D-Fructose 1,6-bisphosphate. ATP + D-Fructose 6-phosphate <=> ADP + D-Fructose 1,6-bisphosphate (R00756, EC 2.7.1.11). Catalysed by 6-phosphofructokinase 1: NF38_00060.
  D-Fructose 1,6-bisphosphate <=> Glycerone phosphate + D-Glyceraldehyde 3-phosphate (R01068, EC 4.1.2.13). Catalysed by fructose-bisphosphate aldolase, class II: NF38_02455.
  D-Glyceraldehyde 3-phosphate <=> Glycerone phosphate (R01015, EC 5.3.1.1). Catalysed by triosephosphate isomerase (TIM): NF38_01740.
  D-Glyceraldehyde 3-phosphate <=> 3-Phospho-D-glyceroyl phosphate. D-Glyceraldehyde 3-phosphate + Orthophosphate + NAD+ <=> 3-Phospho-D-glyceroyl phosphate + NADH + H+ (R01061, EC 1.2.1.12). Catalysed by glyceraldehyde 3-phosphate dehydrogenase (phosphorylating): NF38_05485.
  D-Glyceraldehyde 3-phosphate + D-Fructose 6-phosphate <=> D-Erythrose 4-phosphate + D-Xylulose 5-phosphate. D-Fructose 6-phosphate + D-Glyceraldehyde 3-phosphate <=> D-Erythrose 4-phosphate + D-Xylulose 5-phosphate (R01067, EC 2.2.1.1). Catalysed by transketolase: NF38_08920.
  D-Glyceraldehyde 3-phosphate + Sedoheptulose 7-phosphate <=> D-Xylulose 5-phosphate + D-Ribose 5-phosphate. Sedoheptulose 7-phosphate + D-Glyceraldehyde 3-phosphate <=> D-Ribose 5-phosphate + D-Xylulose 5-phosphate (R01641, EC 2.2.1.1). Catalysed by transketolase: NF38_08920.
  D-Ribose 5-phosphate <=> 5-Phospho-alpha-D-ribose 1-diphosphate. ATP + D-Ribose 5-phosphate <=> AMP + 5-Phospho-alpha-D-ribose 1-diphosphate (R01049, EC 2.7.6.1). Catalysed by ribose-phosphate pyrophosphokinase: NF38_07845.
  D-Ribose 5-phosphate <=> D-Ribulose 5-phosphate (R01056, EC 5.3.1.6). Catalysed by ribose 5-phosphate isomerase A: NF38_02740.
  D-Glyceraldehyde 3-phosphate + Sedoheptulose 7-phosphate <=> D-Erythrose 4-phosphate + D-Fructose 6-phosphate. Sedoheptulose 7-phosphate + D-Glyceraldehyde 3-phosphate <=> D-Erythrose 4-phosphate + D-Fructose 6-phosphate (R08575, EC 2.2.1.2). Catalysed by transaldolase: NF38_08500.
  D-Fructose 6-phosphate <=> D-Fructose 1,6-bisphosphate. D-Fructose 1,6-bisphosphate + H2O <=> D-Fructose 6-phosphate + Orthophosphate (R00762, EC 3.1.3.11). Catalysed by fructose-1,6-bisphosphatase II: NF38_01795; fructose-1,6-bisphosphatase I: NF38_08045.
  2-Oxoadipate <=> Glutaryl-CoA. 2-Oxoadipate + CoA + NAD+ <=> Glutaryl-CoA + CO2 + NADH + H+ (R01933, EC 1.2.1.-). Catalysed by dihydrolipoyl dehydrogenase: NF38_06055; 2-oxoglutarate dehydrogenase E2 component (dihydrolipoamide succinyltransferase): NF38_05925.
  Indole <=> L-Tryptophan. L-Serine + Indole <=> L-Tryptophan + H2O (R00674, EC 4.2.1.20). Catalysed by tryptophan synthase alpha chain: NF38_07035; tryptophan synthase beta chain: NF38_07030.
  Prephenate <=> 3-(4-Hydroxyphenyl)pyruvate. Prephenate + NAD+ <=> 3-(4-Hydroxyphenyl)pyruvate + CO2 + NADH + H+ (R01728, EC 1.3.1.12). Catalysed by chorismate mutase / prephenate dehydrogenase: NF38_06475.
  (S)-Malate <=> Fumarate. (S)-Malate <=> Fumarate + H2O (R01082, EC 4.2.1.2). Catalysed by fumarate hydratase, class II: fumC (NF38_06820).
  alpha-D-Glucose 6-phosphate <=> beta-D-Glucose 6-phosphate (R02739, EC 5.1.3.15, 5.3.1.9). Catalysed by glucose-6-phosphate 1-epimerase: NF38_07300; glucose-6-phosphate isomerase: NF38_07675.
  beta-D-Glucose 6-phosphate <=> D-Glucono-1,5-lactone 6-phosphate. beta-D-Glucose 6-phosphate + NADP+ <=> D-Glucono-1,5-lactone 6-phosphate + NADPH + H+ (R02736, EC 1.1.1.363, 1.1.1.49). Catalysed by glucose-6-phosphate 1-dehydrogenase: NF38_02290.
  D-Glucono-1,5-lactone 6-phosphate <=> 6-Phospho-D-gluconate. D-Glucono-1,5-lactone 6-phosphate + H2O <=> 6-Phospho-D-gluconate (R02035, EC 3.1.1.31). Catalysed by 6-phosphogluconolactonase: NF38_02295.
  6-Phospho-D-gluconate <=> D-Ribulose 5-phosphate. 6-Phospho-D-gluconate + NADP+ <=> D-Ribulose 5-phosphate + CO2 + NADPH + H+ (R01528, EC 1.1.1.44). Catalysed by 6-phosphogluconate dehydrogenase: NF38_02310.
  6-Phospho-D-gluconate <=> D-Ribulose 5-phosphate. 6-Phospho-D-gluconate + NAD+ <=> D-Ribulose 5-phosphate + CO2 + NADH + H+ (R10221, EC 1.1.1.343). Catalysed by 6-phosphogluconate dehydrogenase: NF38_02310.
  beta-D-Glucose 6-phosphate <=> D-Glucono-1,5-lactone 6-phosphate. beta-D-Glucose 6-phosphate + NAD+ <=> D-Glucono-1,5-lactone 6-phosphate + NADH + H+ (R10907, EC 1.1.1.363). Catalysed by glucose-6-phosphate 1-dehydrogenase: NF38_02290.
  alpha-D-Glucose 6-phosphate <=> beta-D-Fructose 6-phosphate (R02740, EC 5.3.1.9). Catalysed by glucose-6-phosphate isomerase: NF38_07675.
  alpha-D-Glucose 6-phosphate <=> D-Fructose 6-phosphate (R13199, EC 5.3.1.9). Catalysed by glucose-6-phosphate isomerase: NF38_07675.
  D-Glucose 6-phosphate <=> D-Fructose 6-phosphate (R00771, EC 5.3.1.9). Catalysed by glucose-6-phosphate isomerase: NF38_07675.
  1D-myo-Inositol 3-phosphate <=> myo-Inositol. 1D-myo-Inositol 3-phosphate + H2O <=> myo-Inositol + Orthophosphate (R01187, EC 3.1.3.25). Catalysed by myo-inositol-1(or 4)-monophosphatase: NF38_00280.
  Starch <=> D-Glucose 1-phosphate. Starch + Orthophosphate <=> Amylose + D-Glucose 1-phosphate (R02111, EC 2.4.1.1). Catalysed by glycogen phosphorylase: NF38_06610; 4-alpha-glucanotransferase: NF38_06585.
  L-Homoserine <=> O-Succinyl-L-homoserine. Succinyl-CoA + L-Homoserine <=> CoA + O-Succinyl-L-homoserine (R01777, EC 2.3.1.46). Catalysed by homoserine O-acetyltransferase/O-succinyltransferase: NF38_06200.
  O-Succinyl-L-homoserine <=> Succinate + L-Cystathionine. O-Succinyl-L-homoserine + L-Cysteine <=> L-Cystathionine + Succinate (R03260, EC 2.5.1.48). Catalysed by cystathionine gamma-synthase: NF38_05060.
  Succinate <=> Succinyl-CoA. ATP + Succinate + CoA <=> ADP + Orthophosphate + Succinyl-CoA (R00405, EC 6.2.1.5). Catalysed by succinyl-CoA synthetase alpha subunit: NF38_08160; succinyl-CoA synthetase beta subunit: sucC (NF38_08165).
  Succinate <=> Fumarate. Quinone + Succinate <=> Hydroquinone + Fumarate (R02164, EC 1.3.5.1). Catalysed by succinate dehydrogenase flavoprotein subunit: NF38_00765; succinate dehydrogenase iron-sulfur subunit: NF38_00770; succinate dehydrogenase subunit C: NF38_00775; succinate dehydrogenase subunit D: NF38_00780.
  L-Threonine <=> 2-Oxobutanoate. L-Threonine <=> 2-Oxobutanoate + Ammonia (R00996, EC 4.3.1.19). Catalysed by threonine dehydratase: NF38_01245.
  Fe-coproporphyrin III <=> Coproporphyrin III. Fe-coproporphyrin III + 2 H+ <=> Coproporphyrin III + Fe2+ (R11329, EC 4.99.1.9). Catalysed by protoporphyrin/coproporphyrin ferrochelatase: hemH.
  Aminofructose 6-phosphate <=> Iminoerythrose 4-phosphate. Aminofructose 6-phosphate + D-Ribose 5-phosphate <=> Iminoerythrose 4-phosphate + Sedoheptulose 7-phosphate (R06590, EC 2.2.1.1). Catalysed by transketolase: NF38_08920.
  AMP <=> ADP. ATP + AMP <=> 2 ADP (R00127, EC 2.7.4.3). Catalysed by adenylate kinase: NF38_03635.
  IMP <=> 1-(5'-Phosphoribosyl)-5-formamido-4-imidazolecarboxamide. IMP + H2O <=> 1-(5'-Phosphoribosyl)-5-formamido-4-imidazolecarboxamide (R01127, EC 3.5.4.10). Catalysed by phosphoribosylaminoimidazolecarboxamide formyltransferase / IMP cyclohydrolase: purH (NF38_00540).
  IMP <=> Xanthosine 5'-phosphate. IMP + NAD+ + H2O <=> Xanthosine 5'-phosphate + NADH + H+ (R01130, EC 1.1.1.205). Catalysed by IMP dehydrogenase: NF38_04285.
  Xanthosine 5'-phosphate <=> Xanthine. Xanthosine 5'-phosphate + Diphosphate <=> Xanthine + 5-Phospho-alpha-D-ribose 1-diphosphate (R02142, EC 2.4.2.22, 2.4.2.8). Catalysed by hypoxanthine phosphoribosyltransferase: NF38_08370; xanthine phosphoribosyltransferase: NF38_01680, NF38_01760.
  Xanthosine 5'-phosphate <=> Xanthosine. Xanthosine 5'-phosphate + H2O <=> Xanthosine + Orthophosphate (R02719, EC 3.1.3.5). Catalysed by 5'-nucleotidase: NF38_07345; 5'/3'-nucleotidase: NF38_01635; 5'-nucleotidase / UDP-sugar diphosphatase: NF38_04395.
  Xanthosine <=> Xanthine. Xanthosine + Orthophosphate <=> Xanthine + alpha-D-Ribose 1-phosphate (R02297, EC 2.4.2.1). Catalysed by purine-nucleoside phosphorylase: deoD (NF38_02485).
  L-Asparagine <=> L-Aspartate. ATP + L-Aspartate + Ammonia <=> AMP + Diphosphate + L-Asparagine (R00483, EC 6.3.1.1). Catalysed by aspartate--ammonia ligase: NF38_02260.
  Ethanol <=> Acetaldehyde. Ethanol + NAD+ <=> Acetaldehyde + NADH + H+ (R00754, EC 1.1.1.1). Catalysed by S-(hydroxymethyl)glutathione dehydrogenase / alcohol dehydrogenase: NF38_04505.
  5-Phosphoribosylamine <=> 5-Phospho-alpha-D-ribose 1-diphosphate. 5-Phosphoribosylamine + Diphosphate + L-Glutamate <=> L-Glutamine + 5-Phospho-alpha-D-ribose 1-diphosphate + H2O (R01072, EC 2.4.2.14). Catalysed by amidophosphoribosyltransferase: NF38_08110.
  L-Leucine <=> 4-Methyl-2-oxopentanoate. L-Leucine + 2-Oxoglutarate <=> 4-Methyl-2-oxopentanoate + L-Glutamate (R01090, EC 2.6.1.42). Catalysed by branched-chain amino acid aminotransferase: NF38_08180.
  alpha-D-Glucose <=> beta-D-Glucose (R01602, EC 5.1.3.3). Catalysed by aldose 1-epimerase: galM (NF38_00850).
  5-Phosphoribosylamine <=> 5'-Phosphoribosylglycinamide. ATP + 5-Phosphoribosylamine + Glycine <=> ADP + Orthophosphate + 5'-Phosphoribosylglycinamide (R04144, EC 6.3.4.13). Catalysed by phosphoribosylamine---glycine ligase: NF38_00535.
  5'-Phosphoribosylglycinamide <=> 5'-Phosphoribosyl-N-formylglycinamide. 10-Formyltetrahydrofolate + 5'-Phosphoribosylglycinamide <=> Tetrahydrofolate + 5'-Phosphoribosyl-N-formylglycinamide (R04325, EC 2.1.2.2). Catalysed by phosphoribosylglycinamide formyltransferase 1: purN (NF38_07015).
  5'-Phosphoribosyl-N-formylglycinamide <=> 2-(Formamido)-N1-(5'-phosphoribosyl)acetamidine. ATP + 5'-Phosphoribosyl-N-formylglycinamide + L-Glutamine + H2O <=> ADP + Orthophosphate + 2-(Formamido)-N1-(5'-phosphoribosyl)acetamidine + L-Glutamate (R04463, EC 6.3.5.3). Catalysed by phosphoribosylformylglycinamidine synthase: NF38_01190.
  2-(Formamido)-N1-(5'-phosphoribosyl)acetamidine <=> Aminoimidazole ribotide. ATP + 2-(Formamido)-N1-(5'-phosphoribosyl)acetamidine <=> ADP + Orthophosphate + Aminoimidazole ribotide (R04208, EC 6.3.3.1). Catalysed by phosphoribosylformylglycinamidine cyclo-ligase: NF38_07020.
  Aminoimidazole ribotide <=> 5-Carboxyamino-1-(5-phospho-D-ribosyl)imidazole. ATP + Aminoimidazole ribotide + HCO3- <=> ADP + Orthophosphate + 5-Carboxyamino-1-(5-phospho-D-ribosyl)imidazole (R07404, EC 6.3.4.18). Catalysed by 5-(carboxyamino)imidazole ribonucleotide synthase: NF38_07890.
  5-Carboxyamino-1-(5-phospho-D-ribosyl)imidazole <=> 1-(5-Phospho-D-ribosyl)-5-amino-4-imidazolecarboxylate (R07405, EC 5.4.99.18). Catalysed by 5-(carboxyamino)imidazole ribonucleotide mutase: purE (NF38_07885).
  1-(5-Phospho-D-ribosyl)-5-amino-4-imidazolecarboxylate <=> 1-(5'-Phosphoribosyl)-5-amino-4-(N-succinocarboxamide)-imidazole. ATP + 1-(5-Phospho-D-ribosyl)-5-amino-4-imidazolecarboxylate + L-Aspartate <=> ADP + Orthophosphate + 1-(5'-Phosphoribosyl)-5-amino-4-(N-succinocarboxamide)-imidazole (R04591, EC 6.3.2.6). Catalysed by phosphoribosylaminoimidazole-succinocarboxamide synthase: NF38_05605.
  1-(5'-Phosphoribosyl)-5-amino-4-(N-succinocarboxamide)-imidazole <=> 1-(5'-Phosphoribosyl)-5-amino-4-imidazolecarboxamide. 1-(5'-Phosphoribosyl)-5-amino-4-(N-succinocarboxamide)-imidazole <=> Fumarate + 1-(5'-Phosphoribosyl)-5-amino-4-imidazolecarboxamide (R04559, EC 4.3.2.2). Catalysed by adenylosuccinate lyase: NF38_01955.
  1-(5'-Phosphoribosyl)-5-amino-4-imidazolecarboxamide <=> 1-(5'-Phosphoribosyl)-5-formamido-4-imidazolecarboxamide. 10-Formyltetrahydrofolate + 1-(5'-Phosphoribosyl)-5-amino-4-imidazolecarboxamide <=> Tetrahydrofolate + 1-(5'-Phosphoribosyl)-5-formamido-4-imidazolecarboxamide (R04560, EC 2.1.2.3). Catalysed by phosphoribosylaminoimidazolecarboxamide formyltransferase / IMP cyclohydrolase: purH.
  UDP-glucose <=> D-Glucose 1-phosphate. UTP + D-Glucose 1-phosphate <=> Diphosphate + UDP-glucose (R00289, EC 2.7.7.9). Catalysed by UTP--glucose-1-phosphate uridylyltransferase: NF38_00880.
  Enzyme N6-(dihydrolipoyl)lysine + NAD+ <=> Enzyme N6-(lipoyl)lysine + NADH + H+ (R07618, EC 1.8.1.4). Catalysed by dihydrolipoyl dehydrogenase: NF38_06055.

Other genes on the map:
  NF38_01735: thiosulfate sulfurtransferase [K02439; EC 2.8.1.1]

This pathway is Biosynthesis of secondary metabolites - Haemophilus influenzae Hi375.
KEGG pathway hih01110

Modules complete in this genome:
  Valine/isoleucine biosynthesis, pyruvate => valine / 2-oxobutanoate => isoleucine (M00019)
  Cysteine biosynthesis, serine => cysteine (M00021)
  Shikimate pathway, phosphoenolpyruvate + erythrose-4P => chorismate (M00022)
  Tryptophan biosynthesis, chorismate => tryptophan (M00023)
  Histidine biosynthesis, PRPP => histidine (M00026)
  Threonine biosynthesis, aspartate => homoserine => threonine (M00018)
  Leucine biosynthesis, 2-oxoisovalerate => 2-oxoisocaproate (M00432)

Related pathways:
  Glycolysis / Gluconeogenesis; Citrate cycle (TCA cycle); Pentose phosphate pathway; Ubiquinone and other terpenoid-quinone biosynthesis; Arginine biosynthesis; Purine metabolism; Alanine, aspartate and glutamate metabolism; Glycine, serine and threonine metabolism; Monobactam biosynthesis; Cysteine and methionine metabolism; Valine, leucine and isoleucine degradation; Valine, leucine and isoleucine biosynthesis; Lysine biosynthesis; Carbapenem biosynthesis; Histidine metabolism; Tryptophan metabolism; Phenylalanine, tyrosine and tryptophan biosynthesis; Novobiocin biosynthesis; Cyanoamino acid metabolism; Starch and sucrose metabolism; Streptomycin biosynthesis; Glycerophospholipid metabolism; Glyoxylate and dicarboxylate metabolism; Butanoate metabolism; Riboflavin metabolism; Pantothenate and CoA biosynthesis; Porphyrin metabolism; Terpenoid backbone biosynthesis; Biosynthesis of various plant secondary metabolites
